A KEGG organism pathway
Organism: Klebsiella pneumoniae subsp. pneumoniae KPNIH10 (Prokaryotes > Bacteria > Enterobacteria > Klebsiella)
The steps and any description are KEGG's general ones. This genome's genes are matched to them by orthology.

Reaction sequence 1
(1) Pyruvate => (S)-2-Acetolactate. (S)-2-Acetolactate + CO2 <=> 2 Pyruvate (R00226, EC 2.2.1.6). Catalysed by acetolactate synthase I/II/III large subunit: KPNIH10_00615, KPNIH10_04035, KPNIH10_15010, KPNIH10_20720, KPNIH10_22045, KPNIH10_26060; acetolactate synthase I/III small subunit: ilvH (KPNIH10_04040), KPNIH10_26055; acetolactate synthase II small subunit: ilvM (KPNIH10_00620).
(2) (S)-2-Acetolactate <=> 3-Hydroxy-3-methyl-2-oxobutanoic acid (R05071, EC 1.1.1.86). Catalysed by ketol-acid reductoisomerase: KPNIH10_00645.
(3) 3-Hydroxy-3-methyl-2-oxobutanoic acid <=> (R)-2,3-Dihydroxy-3-methylbutanoate. (R)-2,3-Dihydroxy-3-methylbutanoate + NADP+ <=> 3-Hydroxy-3-methyl-2-oxobutanoic acid + NADPH + H+ (R04440, EC 1.1.1.86). Catalysed by ketol-acid reductoisomerase: KPNIH10_00645.
  Alternative to steps 2-3: (S)-2-Acetolactate => (R)-2,3-Dihydroxy-3-methylbutanoate. (R)-2,3-Dihydroxy-3-methylbutanoate + NADP+ <=> (S)-2-Acetolactate + NADPH + H+ (R04439, EC 1.1.1.86). Catalysed by ketol-acid reductoisomerase: KPNIH10_00645.
(4) (R)-2,3-Dihydroxy-3-methylbutanoate => 3-Methyl-2-oxobutanoic acid. (R)-2,3-Dihydroxy-3-methylbutanoate <=> 3-Methyl-2-oxobutanoic acid + H2O (R04441, EC 4.2.1.9). Catalysed by dihydroxy-acid dehydratase: KPNIH10_00630.
(5) 3-Methyl-2-oxobutanoic acid => L-Valine. L-Valine + 2-Oxoglutarate <=> 3-Methyl-2-oxobutanoic acid + L-Glutamate (R01214, EC 2.6.1.42). Catalysed by branched-chain amino acid aminotransferase: KPNIH10_00625.
(6) New starting compound: 2-Oxobutanoate => (S)-2-Aceto-2-hydroxybutanoate. Pyruvate + 2-Oxobutanoate <=> (S)-2-Aceto-2-hydroxybutanoate + CO2 (R08648, EC 2.2.1.6). Catalysed by acetolactate synthase I/II/III large subunit: KPNIH10_00615, KPNIH10_04035, KPNIH10_15010, KPNIH10_20720, KPNIH10_22045, KPNIH10_26060; acetolactate synthase I/III small subunit: ilvH, KPNIH10_26055; acetolactate synthase II small subunit: ilvM.
(7) (S)-2-Aceto-2-hydroxybutanoate <=> (R)-3-Hydroxy-3-methyl-2-oxopentanoate (R05069, EC 1.1.1.86). Catalysed by ketol-acid reductoisomerase: KPNIH10_00645.
(8) (R)-3-Hydroxy-3-methyl-2-oxopentanoate <=> (R)-2,3-Dihydroxy-3-methylpentanoate. (R)-2,3-Dihydroxy-3-methylpentanoate + NADP+ <=> (R)-3-Hydroxy-3-methyl-2-oxopentanoate + NADPH + H+ (R05068, EC 1.1.1.86). Catalysed by ketol-acid reductoisomerase: KPNIH10_00645.
(9) (R)-2,3-Dihydroxy-3-methylpentanoate => (S)-3-Methyl-2-oxopentanoic acid. (R)-2,3-Dihydroxy-3-methylpentanoate <=> (S)-3-Methyl-2-oxopentanoic acid + H2O (R05070, EC 4.2.1.9). Catalysed by dihydroxy-acid dehydratase: KPNIH10_00630.
(10) (S)-3-Methyl-2-oxopentanoic acid => L-Isoleucine. L-Isoleucine + 2-Oxoglutarate <=> (S)-3-Methyl-2-oxopentanoic acid + L-Glutamate (R02199, EC 2.6.1.42). Catalysed by branched-chain amino acid aminotransferase: KPNIH10_00625.

Reaction sequence 2
(1) 3-Methyl-2-oxobutanoic acid + Acetyl-CoA => alpha-Isopropylmalate. alpha-Isopropylmalate + CoA <=> Acetyl-CoA + 3-Methyl-2-oxobutanoic acid + H2O (R01213, EC 2.3.3.13). Catalysed by 2-isopropylmalate synthase: KPNIH10_04025, KPNIH10_20375.
(2) alpha-Isopropylmalate <=> (2R,3S)-3-Isopropylmalate. alpha-Isopropylmalate <=> 2-Isopropylmaleate + H2O (R03968, EC 4.2.1.33). Catalysed by 3-isopropylmalate/(R)-2-methylmalate dehydratase large subunit: KPNIH10_04015; 3-isopropylmalate/(R)-2-methylmalate dehydratase small subunit: leuD (KPNIH10_04010). Then: (2R,3S)-3-Isopropylmalate <=> 2-Isopropylmaleate + H2O (R04001, EC 4.2.1.33). Catalysed by 3-isopropylmalate/(R)-2-methylmalate dehydratase large subunit: KPNIH10_04015; 3-isopropylmalate/(R)-2-methylmalate dehydratase small subunit: leuD.
(3) (2R,3S)-3-Isopropylmalate => 4-Methyl-2-oxopentanoate. (2R,3S)-3-Isopropylmalate + NAD+ <=> (2S)-2-Isopropyl-3-oxosuccinate + NADH + H+ (R04426, EC 1.1.1.85). Catalysed by 3-isopropylmalate dehydrogenase: KPNIH10_04020. Then: 4-Methyl-2-oxopentanoate + CO2 <=> (2S)-2-Isopropyl-3-oxosuccinate (R01652). Non-enzymatic.

Reaction sequence 3 (genes listed for only part of it)
(1) Pyruvate => (R)-2-Methylmalate. Reaction R07399. No gene is listed for this step.
(2) (R)-2-Methylmalate => 2-Methylmaleate. (R)-2-Methylmalate <=> 2-Methylmaleate + H2O (R03896, EC 4.2.1.35). Catalysed by 3-isopropylmalate/(R)-2-methylmalate dehydratase large subunit: KPNIH10_04015; 3-isopropylmalate/(R)-2-methylmalate dehydratase small subunit: leuD.
(3) 2-Methylmaleate => D-erythro-3-Methylmalate. 2-Methylmaleate + H2O <=> D-erythro-3-Methylmalate (R03898, EC 4.2.1.35). Catalysed by 3-isopropylmalate/(R)-2-methylmalate dehydratase large subunit: KPNIH10_04015; 3-isopropylmalate/(R)-2-methylmalate dehydratase small subunit: leuD.
(4) D-erythro-3-Methylmalate => 2-Oxobutanoate. 2-Oxobutanoate + CO2 + NADH + H+ <=> D-erythro-3-Methylmalate + NAD+ (R00994, EC 1.1.1.85). Catalysed by 3-isopropylmalate dehydrogenase: KPNIH10_04020.

Further reactions
  L-Threonine => 2-Oxobutanoate. L-Threonine <=> 2-Oxobutanoate + Ammonia (R00996, EC 4.3.1.19). Catalysed by threonine dehydratase: KPNIH10_00635, KPNIH10_16225.
  3-Methyl-2-oxobutanoic acid <=> L-Valine. L-Valine + Pyruvate <=> 3-Methyl-2-oxobutanoic acid + L-Alanine (R01215, EC 2.6.1.66). Catalysed by valine--pyruvate aminotransferase: avtA (KPNIH10_25355); alanine-synthesizing transaminase: KPNIH10_18290.
  L-Leucine <=> 4-Methyl-2-oxopentanoate. L-Leucine + 2-Oxoglutarate <=> 4-Methyl-2-oxopentanoate + L-Glutamate (R01090, EC 2.6.1.42). Catalysed by branched-chain amino acid aminotransferase: KPNIH10_00625.

Compounds on the reference map, across all species
Pyruvate; Acetyl-CoA; 2-Oxobutanoate; L-Leucine; 3-Methyl-2-oxobutanoic acid; L-Valine; L-Threonine; 4-Methyl-2-oxopentanoate; L-Isoleucine; (S)-3-Methyl-2-oxopentanoic acid; 2-Methylmaleate; alpha-Isopropylmalate; (R)-2-Methylmalate; 2-Isopropylmaleate; 3-Hydroxy-3-methyl-2-oxobutanoic acid; (2S)-2-Isopropyl-3-oxosuccinate; (R)-2,3-Dihydroxy-3-methylbutanoate; (2R,3S)-3-Isopropylmalate; (S)-2-Aceto-2-hydroxybutanoate; (R)-2,3-Dihydroxy-3-methylpentanoate; (S)-2-Acetolactate; D-erythro-3-Methylmalate; (R)-3-Hydroxy-3-methyl-2-oxopentanoate

This pathway is Valine, leucine and isoleucine biosynthesis - Klebsiella pneumoniae subsp. pneumoniae KPNIH10.
KEGG pathway kpc00290
Class: Metabolism > Amino acid metabolism

Modules complete in this genome
  Valine/isoleucine biosynthesis, pyruvate => valine / 2-oxobutanoate => isoleucine (M00019)
  Isoleucine biosynthesis, threonine => 2-oxobutanoate => isoleucine (M00570)
  Leucine biosynthesis, 2-oxoisovalerate => 2-oxoisocaproate (M00432)

Related pathways
  Glycine, serine and threonine metabolism; Valine, leucine and isoleucine degradation; Pyruvate metabolism
